# Homologous recombination - Salmonella enterica subsp. enterica serovar Schwarzengrund
KEGG pathway sew03440
Organism: Salmonella enterica subsp. enterica serovar Schwarzengrund (Prokaryotes > Bacteria > Enterobacteria > Salmonella)
Projected from a reference pathway through KEGG orthologs, so not all of it need apply to this organism.
Class: Genetic Information Processing > Replication and repair

Homologous recombination (HR) is essential for the accurate repair of DNA double-strand breaks (DSBs), potentially lethal lesions. HR takes place in the late S-G2 phase of the cell cycle and involves the generation of a single-stranded region of DNA, followed by strand invasion, formation of a Holliday junction, DNA synthesis using the intact strand as a template, branch migration and resolution. It is investigated that RecA/Rad51 family proteins play a central role. The breast cancer susceptibility protein Brca2 and the RecQ helicase BLM (Bloom syndrome mutated) are tumor suppressors that maintain genome integrity, at least in part, through HR.

Genes:
- recJ (SeSA_A3210): single-stranded-DNA-specific exonuclease RecJ [K07462; EC 3.1.-.-]
- ssb2 (SeSA_A4504): single-stranded DNA-binding protein [K03111]
- SeSA_A0610: Gp40 [K03111]
- SeSA_A0681: single-strand binding protein family [K03111]
- SeSA_A4048: DNA replication and repair protein RecF [K03629]
- recO (SeSA_A2822): DNA repair protein RecO [K03584]
- recR (SeSA_A0547): recombination protein RecR [K06187]
- recA (SeSA_A2980): protein RecA [K03553]
- polA (SeSA_A4210): DNA polymerase I [K02335; EC 2.7.7.7]
- ruvA (SeSA_A2049): Holliday junction DNA helicase RuvA [K03550]
- ruvB (SeSA_A2048): holliday junction DNA helicase RuvB [K03551; EC 5.6.2.4]
- ruvC (SeSA_A2052): crossover junction endodeoxyribonuclease RuvC [K01159; EC 3.1.21.10]
- recG (SeSA_A3952): ATP-dependent DNA helicase RecG [K03655; EC 5.6.2.4]
- recB (SeSA_A3157): exodeoxyribonuclease V, beta subunit [K03582; EC 3.1.11.5]
- recC (SeSA_A3159): exodeoxyribonuclease V, gamma subunit [K03583; EC 3.1.11.5]
- recD (SeSA_A3156): exodeoxyribonuclease V, alpha subunit [K03581; EC 3.1.11.5]
- dnaE (SeSA_A0257): DNA polymerase III, alpha subunit [K02337; EC 2.7.7.7]
- dnaN (SeSA_A4049): DNA polymerase III, beta subunit [K02338; EC 2.7.7.7]
- dnaX (SeSA_A0544): DNA polymerase III, tau subunit [K02343; EC 2.7.7.7]
- holA (SeSA_A0806): DNA polymerase III, delta subunit [K02340; EC 2.7.7.7]
- SeSA_A1277: DNA polymerase III subunit delta' [K02341; EC 2.7.7.7]
- dnaQ (SeSA_A0294): DNA polymerase III, epsilon subunit [K02342; EC 2.7.7.7]
- SeSA_A2030: conserved domain protein [K02345; EC 2.7.7.7]
- holC (SeSA_A4732): DNA polymerase III, chi subunit [K02339; EC 2.7.7.7]
- holD (SeSA_A4810): DNA polymerase III, psi subunit [K02344; EC 2.7.7.7]
- SeSA_A4311: primosomal protein N' [K04066; EC 5.6.2.4]
- priB (SeSA_A4660): primosomal replication protein N [K02686]
- SeSA_A0541: primosomal replication protein N'' [K04067]
- SeSA_A4798: primosomal protein 1 [K02317]
